One subsystem of KBase model GCF_000470775.1, a genome-scale metabolic model of Leifsonia xyli subsp. cynodontis DSM 46306: 3 reactions and 4 genes.
The model file names no subsystems; reactions are grouped by the subsystem or pathway that their identifiers have in BiGG, VMH, KEGG or MetaCyc, so a group may be only a fragment of its pathway.

- D-fructose-1-phosphate ⇌ Glycerone-phosphate + D-Glyceraldehyde in the cytosol. D-Fructose 1-phosphate D-glyceraldehyde-3-phosphate-lyase (EC 4.1.2.13), encoded by O159_RS08700.
- D-mannose-6-phosphate ⇌ D-Mannose1-phosphate in the cytosol. D-Mannose 6-phosphate 1,6-phosphomutase (EC 5.4.2.8), encoded by O159_RS02095 and O159_RS10145.
- GDP + D-Mannose1-phosphate ⇌ Phosphate + GDP-mannose in the cytosol. GDP:D-mannose-1-phosphate guanylyltransferase (EC 2.7.7.22), encoded by O159_RS02035.

Genes: O159_RS08700, O159_RS02035, O159_RS02095, O159_RS10145

Subsystem: Fructose and mannose metabolism